The modle of strain K12 (y1zh2/the-GEM-of-Kosakonia): Phenylalanine, tyrosine and tryptophan biosynthesis
Organism: an organism or community that the file does not name
3 reactions.
The model file names no subsystems; reactions are grouped by the subsystem or pathway that their identifiers have in BiGG, VMH, KEGG or MetaCyc, so a group may be only a fragment of its pathway.

1. Prephenate transaminase
   L-Glutamate + H+ + Prephenate ⇌ L-Arogenate + 2-Oxoglutarate  (cytosol)

2. QSDH
   Pyrroloquinoline-quinone + Shikimate ⇌ 3-Dehydroshikimate + Reduced pyrroloquinoline-quinone  (cytosol)

3. SKDH_1
   3-Dehydroshikimate + H+ + NADH → NAD+ + Shikimate  (cytosol)